# Fatty acid metabolism - Pseudoduganella flava
KEGG pathway mfla01212
Organism: Pseudoduganella flava (Prokaryotes > Bacteria > Betaproteobacteria > Pseudoduganella)
Genes are placed on KEGG's reference pathway by orthology. The organism may not use every step.
Class: Pathway map

Fatty acid biosynthesis, elongation (module M00083, complete in this genome)
Step 1: Acetyl-[acyl-carrier protein] + Malonyl-[acyl-carrier protein] => Acetoacetyl-[acp]. Acetyl-[acyl-carrier protein] + Malonyl-[acyl-carrier protein] <=> Acetoacetyl-[acp] + CO2 + Acyl-carrier protein (R04355, EC 2.3.1.179, 2.3.1.41). Catalysed by 3-oxoacyl-[acyl-carrier-protein] synthase I: GO485_08230; 3-oxoacyl-[acyl-carrier-protein] synthase II: fabF (GO485_06045), GO485_08220.
Step 2: Acetoacetyl-[acp] => (3R)-3-Hydroxybutanoyl-[acyl-carrier protein]. (3R)-3-Hydroxybutanoyl-[acyl-carrier protein] + NADP+ <=> Acetoacetyl-[acp] + NADPH + H+ (R04533, EC 1.1.1.100). Catalysed by 3-oxoacyl-[acyl-carrier protein] reductase: GO485_03265, GO485_03840, fabG (GO485_06055), fabG (GO485_08225), GO485_14170, GO485_23620.
Step 3: (3R)-3-Hydroxybutanoyl-[acyl-carrier protein] => But-2-enoyl-[acyl-carrier protein]. (3R)-3-Hydroxybutanoyl-[acyl-carrier protein] <=> But-2-enoyl-[acyl-carrier protein] + H2O (R04428, EC 4.2.1.59). Catalysed by 3-hydroxyacyl-[acyl-carrier-protein] dehydratase: fabZ (GO485_04200).
Step 4: But-2-enoyl-[acyl-carrier protein] => Butyryl-[acp]. Butyryl-[acp] + NAD+ <=> But-2-enoyl-[acyl-carrier protein] + NADH + H+ (R04429, EC 1.3.1.9). Catalysed by enoyl-[acyl-carrier protein] reductase I: fabI (GO485_05510), fabI (GO485_26435). Alternatively: Butyryl-[acp] + NADP+ <=> But-2-enoyl-[acyl-carrier protein] + NADPH + H+ (R04430, EC 1.3.1.10). Catalysed by enoyl-[acyl-carrier protein] reductase I: fabI.
Step 5: Butyryl-[acp] + Malonyl-[acyl-carrier protein] => 3-Oxohexanoyl-[acp]. Butyryl-[acp] + Malonyl-[acyl-carrier protein] <=> 3-Oxohexanoyl-[acp] + CO2 + Acyl-carrier protein (R04952, EC 2.3.1.179, 2.3.1.41). Catalysed by 3-oxoacyl-[acyl-carrier-protein] synthase I: GO485_08230; 3-oxoacyl-[acyl-carrier-protein] synthase II: fabF, GO485_08220.
Step 6: 3-Oxohexanoyl-[acp] => (3R)-3-Hydroxyhexanoyl-[acyl-carrier protein]. (3R)-3-Hydroxyhexanoyl-[acyl-carrier protein] + NADP+ <=> 3-Oxohexanoyl-[acp] + NADPH + H+ (R04953, EC 1.1.1.100). Catalysed by 3-oxoacyl-[acyl-carrier protein] reductase: GO485_03265, GO485_03840, fabG, GO485_14170, GO485_23620.
Step 7: (3R)-3-Hydroxyhexanoyl-[acyl-carrier protein] => trans-Hex-2-enoyl-[acp]. (3R)-3-Hydroxyhexanoyl-[acyl-carrier protein] <=> trans-Hex-2-enoyl-[acp] + H2O (R04954, EC 4.2.1.59). Catalysed by 3-hydroxyacyl-[acyl-carrier-protein] dehydratase: fabZ.
Step 8: trans-Hex-2-enoyl-[acp] => Hexanoyl-[acp]. Hexanoyl-[acp] + NAD+ <=> trans-Hex-2-enoyl-[acp] + NADH + H+ (R04955, EC 1.3.1.9). Catalysed by enoyl-[acyl-carrier protein] reductase I: fabI. Alternatively: Hexanoyl-[acp] + NADP+ <=> trans-Hex-2-enoyl-[acp] + NADPH + H+ (R04956, EC 1.3.1.10). Catalysed by enoyl-[acyl-carrier protein] reductase I: fabI.
Step 9: Hexanoyl-[acp] + Malonyl-[acyl-carrier protein] => 3-Oxooctanoyl-[acp]. Hexanoyl-[acp] + Malonyl-[acyl-carrier protein] <=> 3-Oxooctanoyl-[acp] + CO2 + Acyl-carrier protein (R04957, EC 2.3.1.179, 2.3.1.41). Catalysed by 3-oxoacyl-[acyl-carrier-protein] synthase I: GO485_08230; 3-oxoacyl-[acyl-carrier-protein] synthase II: fabF, GO485_08220.
Step 10: 3-Oxooctanoyl-[acp] => (3R)-3-Hydroxyoctanoyl-[acyl-carrier protein]. (3R)-3-Hydroxyoctanoyl-[acyl-carrier protein] + NADP+ <=> 3-Oxooctanoyl-[acp] + NADPH + H+ (R04536, EC 1.1.1.100). Catalysed by 3-oxoacyl-[acyl-carrier protein] reductase: GO485_03265, GO485_03840, fabG, GO485_14170, GO485_23620.
Step 11: (3R)-3-Hydroxyoctanoyl-[acyl-carrier protein] => trans-Oct-2-enoyl-[acp]. (3R)-3-Hydroxyoctanoyl-[acyl-carrier protein] <=> trans-Oct-2-enoyl-[acp] + H2O (R04537, EC 4.2.1.59). Catalysed by 3-hydroxyacyl-[acyl-carrier-protein] dehydratase: fabZ.
Step 12: trans-Oct-2-enoyl-[acp] => Octanoyl-[acp]. Octanoyl-[acp] + NAD+ <=> trans-Oct-2-enoyl-[acp] + NADH + H+ (R04958, EC 1.3.1.9). Catalysed by enoyl-[acyl-carrier protein] reductase I: fabI. Alternatively: Octanoyl-[acp] + NADP+ <=> trans-Oct-2-enoyl-[acp] + NADPH + H+ (R04959, EC 1.3.1.10). Catalysed by enoyl-[acyl-carrier protein] reductase I: fabI.
Step 13: Octanoyl-[acp] + Malonyl-[acyl-carrier protein] => 3-Oxodecanoyl-[acp]. Octanoyl-[acp] + Malonyl-[acyl-carrier protein] <=> 3-Oxodecanoyl-[acp] + CO2 + Acyl-carrier protein (R04960, EC 2.3.1.179, 2.3.1.41). Catalysed by 3-oxoacyl-[acyl-carrier-protein] synthase I: GO485_08230; 3-oxoacyl-[acyl-carrier-protein] synthase II: fabF, GO485_08220.
Step 14: 3-Oxodecanoyl-[acp] => (3R)-3-Hydroxydecanoyl-[acyl-carrier protein]. (3R)-3-Hydroxydecanoyl-[acyl-carrier protein] + NADP+ <=> 3-Oxodecanoyl-[acp] + NADPH (R04534, EC 1.1.1.100). Catalysed by 3-oxoacyl-[acyl-carrier protein] reductase: GO485_03265, GO485_03840, fabG, GO485_14170, GO485_23620.
Step 15: (3R)-3-Hydroxydecanoyl-[acyl-carrier protein] => trans-Dec-2-enoyl-[acp]. (3R)-3-Hydroxydecanoyl-[acyl-carrier protein] <=> trans-Dec-2-enoyl-[acp] + H2O (R04535, EC 4.2.1.59). Catalysed by 3-hydroxyacyl-[acyl-carrier-protein] dehydratase: fabZ.
Step 16: trans-Dec-2-enoyl-[acp] => Decanoyl-[acp]. Decanoyl-[acp] + NAD+ <=> trans-Dec-2-enoyl-[acp] + NADH + H+ (R04961, EC 1.3.1.9). Catalysed by enoyl-[acyl-carrier protein] reductase I: fabI. Alternatively: Decanoyl-[acp] + NADP+ <=> trans-Dec-2-enoyl-[acp] + NADPH + H+ (R04962, EC 1.3.1.10). Catalysed by enoyl-[acyl-carrier protein] reductase I: fabI.
Step 17: Decanoyl-[acp] + Malonyl-[acyl-carrier protein] => 3-Oxododecanoyl-[acp]. Decanoyl-[acp] + Malonyl-[acyl-carrier protein] <=> 3-Oxododecanoyl-[acp] + CO2 + Acyl-carrier protein (R04963, EC 2.3.1.179, 2.3.1.41). Catalysed by 3-oxoacyl-[acyl-carrier-protein] synthase I: GO485_08230; 3-oxoacyl-[acyl-carrier-protein] synthase II: fabF, GO485_08220.
Step 18: 3-Oxododecanoyl-[acp] => (3R)-3-Hydroxydodecanoyl-[acyl-carrier protein]. (3R)-3-Hydroxydodecanoyl-[acyl-carrier protein] + NADP+ <=> 3-Oxododecanoyl-[acp] + NADPH + H+ (R04964, EC 1.1.1.100). Catalysed by 3-oxoacyl-[acyl-carrier protein] reductase: GO485_03265, GO485_03840, fabG, GO485_14170, GO485_23620.
Step 19: (3R)-3-Hydroxydodecanoyl-[acyl-carrier protein] => trans-Dodec-2-enoyl-[acp]. (3R)-3-Hydroxydodecanoyl-[acyl-carrier protein] <=> trans-Dodec-2-enoyl-[acp] + H2O (R04965, EC 4.2.1.59). Catalysed by 3-hydroxyacyl-[acyl-carrier-protein] dehydratase: fabZ.
Step 20: trans-Dodec-2-enoyl-[acp] => Dodecanoyl-[acyl-carrier protein]. Dodecanoyl-[acyl-carrier protein] + NAD+ <=> trans-Dodec-2-enoyl-[acp] + NADH + H+ (R04724, EC 1.3.1.9). Catalysed by enoyl-[acyl-carrier protein] reductase I: fabI. Alternatively: Dodecanoyl-[acyl-carrier protein] + NADP+ <=> trans-Dodec-2-enoyl-[acp] + NADPH + H+ (R04725, EC 1.3.1.10). Catalysed by enoyl-[acyl-carrier protein] reductase I: fabI.
Step 21: Dodecanoyl-[acyl-carrier protein] + Malonyl-[acyl-carrier protein] => 3-Oxotetradecanoyl-[acp]. Dodecanoyl-[acyl-carrier protein] + Malonyl-[acyl-carrier protein] <=> 3-Oxotetradecanoyl-[acp] + CO2 + Acyl-carrier protein (R04726, EC 2.3.1.179, 2.3.1.41). Catalysed by 3-oxoacyl-[acyl-carrier-protein] synthase I: GO485_08230; 3-oxoacyl-[acyl-carrier-protein] synthase II: fabF, GO485_08220.
Step 22: 3-Oxotetradecanoyl-[acp] => (3R)-3-Hydroxytetradecanoyl-[acyl-carrier protein]. (3R)-3-Hydroxytetradecanoyl-[acyl-carrier protein] + NADP+ <=> 3-Oxotetradecanoyl-[acp] + NADPH + H+ (R04566, EC 1.1.1.100). Catalysed by 3-oxoacyl-[acyl-carrier protein] reductase: GO485_03265, GO485_03840, fabG, GO485_14170, GO485_23620.
Step 23: (3R)-3-Hydroxytetradecanoyl-[acyl-carrier protein] => trans-Tetradec-2-enoyl-[acp]. (3R)-3-Hydroxytetradecanoyl-[acyl-carrier protein] <=> trans-Tetradec-2-enoyl-[acp] + H2O (R04568, EC 4.2.1.59). Catalysed by 3-hydroxyacyl-[acyl-carrier-protein] dehydratase: fabZ.
Step 24: trans-Tetradec-2-enoyl-[acp] => Tetradecanoyl-[acp]. Tetradecanoyl-[acp] + NAD+ <=> trans-Tetradec-2-enoyl-[acp] + NADH + H+ (R04966, EC 1.3.1.9). Catalysed by enoyl-[acyl-carrier protein] reductase I: fabI. Alternatively: Tetradecanoyl-[acp] + NADP+ <=> trans-Tetradec-2-enoyl-[acp] + NADPH + H+ (R04967, EC 1.3.1.10). Catalysed by enoyl-[acyl-carrier protein] reductase I: fabI.
Step 25: Tetradecanoyl-[acp] + Malonyl-[acyl-carrier protein] => 3-Oxohexadecanoyl-[acp]. Tetradecanoyl-[acp] + Malonyl-[acyl-carrier protein] <=> 3-Oxohexadecanoyl-[acp] + CO2 + Acyl-carrier protein (R04968, EC 2.3.1.179, 2.3.1.41). Catalysed by 3-oxoacyl-[acyl-carrier-protein] synthase I: GO485_08230; 3-oxoacyl-[acyl-carrier-protein] synthase II: fabF, GO485_08220.
Step 26: 3-Oxohexadecanoyl-[acp] => (3R)-3-Hydroxypalmitoyl-[acyl-carrier protein]. (3R)-3-Hydroxypalmitoyl-[acyl-carrier protein] + NADP+ <=> 3-Oxohexadecanoyl-[acp] + NADPH + H+ (R04543, EC 1.1.1.100). Catalysed by 3-oxoacyl-[acyl-carrier protein] reductase: GO485_03265, GO485_03840, fabG, GO485_14170, GO485_23620.
Step 27: (3R)-3-Hydroxypalmitoyl-[acyl-carrier protein] => trans-Hexadec-2-enoyl-[acp]. (3R)-3-Hydroxypalmitoyl-[acyl-carrier protein] <=> trans-Hexadec-2-enoyl-[acp] + H2O (R04544, EC 4.2.1.59). Catalysed by 3-hydroxyacyl-[acyl-carrier-protein] dehydratase: fabZ.
Step 28: trans-Hexadec-2-enoyl-[acp] => Hexadecanoyl-[acp]. Hexadecanoyl-[acp] + NAD+ <=> trans-Hexadec-2-enoyl-[acp] + NADH + H+ (R04969, EC 1.3.1.9). Catalysed by enoyl-[acyl-carrier protein] reductase I: fabI. Alternatively: Hexadecanoyl-[acp] + NADP+ <=> trans-Hexadec-2-enoyl-[acp] + NADPH + H+ (R04970, EC 1.3.1.10). Catalysed by enoyl-[acyl-carrier protein] reductase I: fabI.

Fatty acid biosynthesis, initiation (module M00082, complete in this genome)
Step 1: Acetyl-CoA => Malonyl-CoA. ATP + Acetyl-CoA + HCO3- <=> ADP + Orthophosphate + Malonyl-CoA (R00742, EC 6.4.1.2). Catalysed by acetyl-CoA carboxylase, biotin carboxylase subunit: accC (GO485_11945); acetyl-CoA carboxylase carboxyl transferase subunit alpha: GO485_26895; acetyl-CoA carboxylase carboxyl transferase subunit beta: GO485_08555; acetyl-CoA carboxylase biotin carboxyl carrier protein: GO485_11940.
Step 2: Malonyl-CoA => Malonyl-[acyl-carrier protein]. Malonyl-CoA + Acyl-carrier protein <=> CoA + Malonyl-[acyl-carrier protein] (R01626, EC 2.3.1.39). Catalysed by [acyl-carrier-protein] S-malonyltransferase: fabD (GO485_06060).
Step 3: From the substrate of step 1: Acetyl-CoA => Acetyl-[acyl-carrier protein]. Reaction R01624. No gene is listed for this step.
Step 4: Acetyl-[acyl-carrier protein] + Malonyl-[acyl-carrier protein] => Acetoacetyl-[acp]. Reaction R04355 (GO485_08230, fabF, GO485_08220), as in step 1 of module M00083.
* Alternative to steps 3-4: Acetyl-CoA + Malonyl-[acyl-carrier protein] => Acetoacetyl-[acp]. Acetyl-CoA + Malonyl-[acyl-carrier protein] <=> Acetoacetyl-[acp] + CoA + CO2 (R10707, EC 2.3.1.180). Catalysed by 3-oxoacyl-[acyl-carrier-protein] synthase III: fabH (GO485_06065).

beta-Oxidation (module M00087, partly present)
Step 1: Palmitoyl-CoA => trans-Hexadec-2-enoyl-CoA. Palmitoyl-CoA + FAD <=> trans-Hexadec-2-enoyl-CoA + FADH2 (R01279, EC 1.3.8.7). Catalysed by acyl-CoA dehydrogenase: GO485_26095.
Step 2: trans-Hexadec-2-enoyl-CoA <=> (S)-3-Hydroxyhexadecanoyl-CoA. Reaction R04738. No gene is listed for this step.
Step 3: (S)-3-Hydroxyhexadecanoyl-CoA <=> 3-Oxopalmitoyl-CoA. (S)-3-Hydroxyhexadecanoyl-CoA + NAD+ <=> 3-Oxopalmitoyl-CoA + NADH + H+ (R04737, EC 1.1.1.35). Catalysed by 3-hydroxyacyl-CoA dehydrogenase: GO485_01285, GO485_18790.
Step 4: 3-Oxopalmitoyl-CoA <=> Tetradecanoyl-CoA + Acetyl-CoA. Tetradecanoyl-CoA + Acetyl-CoA <=> CoA + 3-Oxopalmitoyl-CoA (R03991, EC 2.3.1.16). Catalysed by acetyl-CoA acyltransferase: GO485_18795.
Step 5: Tetradecanoyl-CoA => trans-Tetradec-2-enoyl-CoA. Tetradecanoyl-CoA + FAD <=> trans-Tetradec-2-enoyl-CoA + FADH2 (R03990, EC 1.3.8.7). Catalysed by acyl-CoA dehydrogenase: GO485_26095.
Step 6: trans-Tetradec-2-enoyl-CoA <=> (S)-3-Hydroxytetradecanoyl-CoA. Reaction R04740. No gene is listed for this step.
Step 7: (S)-3-Hydroxytetradecanoyl-CoA <=> 3-Oxotetradecanoyl-CoA. (S)-3-Hydroxytetradecanoyl-CoA + NAD+ <=> 3-Oxotetradecanoyl-CoA + NADH (R04739, EC 1.1.1.35). Catalysed by 3-hydroxyacyl-CoA dehydrogenase: GO485_01285, GO485_18790.
Step 8: 3-Oxotetradecanoyl-CoA <=> Lauroyl-CoA + Acetyl-CoA. Lauroyl-CoA + Acetyl-CoA <=> CoA + 3-Oxotetradecanoyl-CoA (R03858, EC 2.3.1.16). Catalysed by acetyl-CoA acyltransferase: GO485_18795.
Step 9: Lauroyl-CoA => 2-trans-Dodecenoyl-CoA. Lauroyl-CoA + FAD <=> 2-trans-Dodecenoyl-CoA + FADH2 (R03857, EC 1.3.8.7). Catalysed by acyl-CoA dehydrogenase: GO485_26095.
Step 10: 2-trans-Dodecenoyl-CoA <=> (S)-3-Hydroxydodecanoyl-CoA. Reaction R04170. No gene is listed for this step.
Step 11: (S)-3-Hydroxydodecanoyl-CoA <=> 3-Oxododecanoyl-CoA. (S)-3-Hydroxydodecanoyl-CoA + NAD+ <=> 3-Oxododecanoyl-CoA + NADH + H+ (R04741, EC 1.1.1.35). Catalysed by 3-hydroxyacyl-CoA dehydrogenase: GO485_01285, GO485_18790.
Step 12: 3-Oxododecanoyl-CoA <=> Decanoyl-CoA + Acetyl-CoA. Decanoyl-CoA + Acetyl-CoA <=> CoA + 3-Oxododecanoyl-CoA (R04742, EC 2.3.1.16). Catalysed by acetyl-CoA acyltransferase: GO485_18795.
Step 13: Decanoyl-CoA => trans-Dec-2-enoyl-CoA. Decanoyl-CoA + FAD <=> trans-Dec-2-enoyl-CoA + FADH2 (R04754, EC 1.3.8.7). Catalysed by acyl-CoA dehydrogenase: GO485_26095.
Step 14: trans-Dec-2-enoyl-CoA <=> (S)-Hydroxydecanoyl-CoA. Reaction R04744. No gene is listed for this step.
Step 15: (S)-Hydroxydecanoyl-CoA <=> 3-Oxodecanoyl-CoA. (S)-Hydroxydecanoyl-CoA + NAD+ <=> 3-Oxodecanoyl-CoA + NADH + H+ (R04743, EC 1.1.1.35). Catalysed by 3-hydroxyacyl-CoA dehydrogenase: GO485_01285, GO485_18790.
Step 16: 3-Oxodecanoyl-CoA <=> Octanoyl-CoA + Acetyl-CoA. Octanoyl-CoA + Acetyl-CoA <=> CoA + 3-Oxodecanoyl-CoA (R03778, EC 2.3.1.16). Catalysed by acetyl-CoA acyltransferase: GO485_18795.
Step 17: Octanoyl-CoA => trans-Oct-2-enoyl-CoA. Octanoyl-CoA + FAD <=> trans-Oct-2-enoyl-CoA + FADH2 (R03777, EC 1.3.8.7). Catalysed by acyl-CoA dehydrogenase: GO485_26095.
Step 18: trans-Oct-2-enoyl-CoA <=> (S)-3-Hydroxyoctanoyl-CoA. Reaction R04746. No gene is listed for this step.
Step 19: (S)-3-Hydroxyoctanoyl-CoA <=> 3-Oxooctanoyl-CoA. (S)-3-Hydroxyoctanoyl-CoA + NAD+ <=> 3-Oxooctanoyl-CoA + NADH + H+ (R04745, EC 1.1.1.35). Catalysed by 3-hydroxyacyl-CoA dehydrogenase: GO485_01285, GO485_18790.
Step 20: 3-Oxooctanoyl-CoA <=> Hexanoyl-CoA + Acetyl-CoA. Hexanoyl-CoA + Acetyl-CoA <=> CoA + 3-Oxooctanoyl-CoA (R04747, EC 2.3.1.16). Catalysed by acetyl-CoA acyltransferase: GO485_18795.
Step 21: Hexanoyl-CoA => trans-Hex-2-enoyl-CoA. Hexanoyl-CoA + FAD <=> trans-Hex-2-enoyl-CoA + FADH2 (R04751, EC 1.3.8.1, 1.3.8.7). Catalysed by butyryl-CoA dehydrogenase: GO485_15265; acyl-CoA dehydrogenase: GO485_26095.
Step 22: trans-Hex-2-enoyl-CoA <=> (S)-Hydroxyhexanoyl-CoA. Reaction R04749. No gene is listed for this step.
Step 23: (S)-Hydroxyhexanoyl-CoA <=> 3-Oxohexanoyl-CoA. (S)-Hydroxyhexanoyl-CoA + NAD+ <=> 3-Oxohexanoyl-CoA + NADH + H+ (R04748, EC 1.1.1.35). Catalysed by 3-hydroxyacyl-CoA dehydrogenase: GO485_01285, GO485_18790.
Step 24: 3-Oxohexanoyl-CoA <=> Butanoyl-CoA + Acetyl-CoA. Acetyl-CoA + Butanoyl-CoA <=> CoA + 3-Oxohexanoyl-CoA (R01177, EC 2.3.1.16, 2.3.1.9). Catalysed by acetyl-CoA C-acetyltransferase: GO485_15255, GO485_16700, GO485_27240; acetyl-CoA acyltransferase: GO485_18795.
Step 25: Butanoyl-CoA <=> Crotonoyl-CoA. Butanoyl-CoA + FAD <=> FADH2 + Crotonoyl-CoA (R01175, EC 1.3.8.1, 1.3.8.7). Catalysed by butyryl-CoA dehydrogenase: GO485_15265; acyl-CoA dehydrogenase: GO485_26095.
Step 26: Crotonoyl-CoA <=> (S)-3-Hydroxybutanoyl-CoA. Reaction R03026. No gene is listed for this step.
Step 27: (S)-3-Hydroxybutanoyl-CoA <=> Acetoacetyl-CoA. (S)-3-Hydroxybutanoyl-CoA + NAD+ <=> Acetoacetyl-CoA + NADH + H+ (R01975, EC 1.1.1.35). Catalysed by 3-hydroxyacyl-CoA dehydrogenase: GO485_01285, GO485_18790.
Step 28: Acetoacetyl-CoA <=> Acetyl-CoA. 2 Acetyl-CoA <=> CoA + Acetoacetyl-CoA (R00238, EC 2.3.1.16, 2.3.1.9). Catalysed by acetyl-CoA C-acetyltransferase: GO485_15255, GO485_16700, GO485_27240; acetyl-CoA acyltransferase: GO485_18795.

Further reactions
* Hexadecanoic acid => Palmitoyl-CoA. ATP + Hexadecanoic acid + CoA <=> AMP + Palmitoyl-CoA + Diphosphate (R01280, EC 6.2.1.3). Catalysed by long-chain-fatty-acid---CoA ligase: GO485_03205, GO485_05230, GO485_14250, GO485_14255, GO485_16475.
* Hexadecanoyl-[acp] => 3-Oxostearoyl-[acp]. Hexadecanoyl-[acp] + Malonyl-[acyl-carrier protein] <=> 3-Oxostearoyl-[acp] + Acyl-carrier protein + CO2 (R07762, EC 2.3.1.179, 2.3.1.41). Catalysed by 3-oxoacyl-[acyl-carrier-protein] synthase I: GO485_08230; 3-oxoacyl-[acyl-carrier-protein] synthase II: fabF, GO485_08220.
* 3-Oxostearoyl-[acp] => (3R)-3-Hydroxyoctadecanoyl-[acyl-carrier protein]. 3-Oxostearoyl-[acp] + NADPH + H+ <=> (3R)-3-Hydroxyoctadecanoyl-[acyl-carrier protein] + NADP+ (R07763, EC 1.1.1.100). Catalysed by 3-oxoacyl-[acyl-carrier protein] reductase: GO485_03265, GO485_03840, fabG, GO485_14170, GO485_23620.
* (3R)-3-Hydroxyoctadecanoyl-[acyl-carrier protein] => (2E)-Octadecenoyl-[acp]. (3R)-3-Hydroxyoctadecanoyl-[acyl-carrier protein] <=> (2E)-Octadecenoyl-[acp] + H2O (R07764, EC 2.3.1.-, 4.2.1.-). Catalysed by 3-hydroxyacyl-[acyl-carrier-protein] dehydratase: fabZ.
* (2E)-Octadecenoyl-[acp] => Octadecanoyl-[acyl-carrier protein]. (2E)-Octadecenoyl-[acp] + NADH + H+ <=> Octadecanoyl-[acyl-carrier protein] + NAD+ (R07765, EC 1.3.1.9). Catalysed by enoyl-[acyl-carrier protein] reductase I: fabI.
* Links Stearoyl-CoA and Oleoyl-CoA. Stearoyl-CoA + 2 Ferrocytochrome b5 + Oxygen + 2 H+ <=> Oleoyl-CoA + 2 Ferricytochrome b5 + 2 H2O (R02222, EC 1.14.19.1). Catalysed by stearoyl-CoA desaturase (Delta-9 desaturase): GO485_10035, GO485_24625.

Modules complete in this genome
* beta-Oxidation, acyl-CoA synthesis (M00086)
* Fatty acid biosynthesis, initiation (M00082)
* Fatty acid biosynthesis, elongation (M00083)
